Lactobacillus plantarum strain 1 (Tjmoutinho/Lactobacillus), a genome-scale metabolic model of Lactiplantibacillus plantarum: subsystems with one or two reactions
The model file names no subsystems; reactions are grouped by the subsystem or pathway that their identifiers have in BiGG, VMH, KEGG or MetaCyc, so a group may be only a fragment of its pathway.

1. Isochorismate pyruvate-hydrolase, EC 3.3.2.1
   H2O + Isochorismate => Pyruvate + 2,3-Dihydroxy-2,3-dihydrobenzoate  (cytosol)
   Genes: 1590_._271_._peg_._1598
Subsystem: Biosynthesis of siderophore group nonribosomal peptides

1. trans-2-Methyl-5-isopropylhexa-2,5-dienal dehydrogenase, EC 1.2.1.-
   H2O + NAD + trans-2-Methyl-5-isopropylhexa-2,5-dienal <=> NADH + 2 H+ + trans-2-Methyl-5-isopropylhexa-2,5-dienoic acid  (cytosol)
   Genes: 1590_._271_._peg_._2367
2. cis-2-Methyl-5-isopropylhexa-2,5-dienal dehydrogenase, EC 1.2.1.-
   H2O + NAD + cis-2-Methyl-5-isopropylhexa-2,5-dienal <=> NADH + 2 H+ + cis-2-Methyl-5-isopropylhexa-2,5-dienoic acid  (cytosol)
   Genes: 1590_._271_._peg_._2367
Subsystem: Limonene and pinene degradation

1. S-ribosylhomocysteine lyase, EC 4.4.1.21
   S-Ribosylhomocysteine => Homocysteine + 4-5-dihydroxy-2-3-pentanedione  (cytosol)
   Genes: 1590_._271_._peg_._790
Subsystem: S-adenosyl-L-methionine cycle I

1. Guanosine aminohydrolase, EC 3.5.4.15
   H2O + H+ + Guanosine <=> NH3 + Xanthosine  (cytosol)
   Genes: 1590_._271_._peg_._2354
Subsystem: superpathway of purines degradation in plants

1. Spermidine:putrescine 4-aminobutyltransferase (propane-1,3-diamine-forming), EC 2.5.1.44, 2.5.1.45
   Putrescine + Spermidine <=> 1,3-Propanediamine + Homospermidine  (cytosol)
   Genes: 1590_._271_._peg_._2410
Subsystem: homospermidine biosynthesis

1. diphosphate phosphohydrolase, EC 3.6.1.1
   H2O + PPi => 2 Phosphate + H+  (cytosol)
   Genes: 1590_._271_._peg_._1754
Subsystem: (aminomethyl)phosphonate degradation

1. Putrescine:putrescine 4-aminobutyltransferase (ammonia-forming), EC 2.5.1.44
   2 Putrescine <=> NH3 + Homospermidine  (cytosol)
   Genes: 1590_._271_._peg_._2410
Subsystem: Tropane, piperidine and pyridine alkaloid biosynthesis

1. 2-deoxy-D-gluconate 3-dehydrogenase, EC 1.1.1.125
   NAD + 2-Deoxy-D-gluconate <=> NADH + H+ + 3-Dehydro-2-deoxy-D-gluconate  (cytosol)
   Genes: 1590_._271_._peg_._3128
Subsystem: 2-deoxy-D-glucose 6-phosphate degradation

1. 1D-myo-Inositol 1-phosphate phosphohydrolase, EC 3.1.3.25
   H2O + Inositol 1-phosphate => Phosphate + L-Inositol  (cytosol)
   Genes: 1590_._271_._peg_._2015
2. 1D-myo-Inositol 4-phosphate phosphohydrolase, EC 3.1.3.25
   H2O + Inositol 4-phosphate => Phosphate + L-Inositol  (cytosol)
   Genes: 1590_._271_._peg_._2015
Subsystem: Inositol phosphate metabolism

1. N-(D-1-carboxyethyl)-beta-alanine:NAD+ oxidoreductase (beta-alanine-forming), EC 1.5.1.26
   H2O + NAD + beta-Alanopine <=> NADH + Pyruvate + H+ + beta-Alanine  (cytosol)
   Genes: 1590_._271_._peg_._1780
Subsystem: pyruvate fermentation to opines

1. L-Citrulline N5-carbamoyldihydrolase, EC 3.5.1.20
   H2O + 2 H+ + Citrulline <=> CO2 + NH3 + Ornithine  (cytosol)
   Genes: 1590_._271_._peg_._134 or 1590_._271_._peg_._2368 or 1590_._271_._peg_._3021 or 1590_._271_._peg_._3151
Subsystem: L-proline biosynthesis II (from arginine)

1. UDP-N-acetyl-D-mannosamine:N-acetyl-beta-D-glucosaminyldiphosphoundecaprenol beta-1,4-N-acetylmannosaminyltransferase, EC 2.4.1.187
   UDP-N-acetyl-D-mannosamine + Undecaprenyl diphospho N-acetyl-glucosamine <=> UDP + N-Acetyl-beta-D-mannosaminyl-1,4-N-acetyl-D- glucosaminyldiphosphoundecaprenol  (cytosol)
   Genes: 1590_._271_._peg_._572
Subsystem: poly(ribitol phosphate) wall teichoic acid biosynthesis I (B. subtilis)

1. sucrose:sucrose 1'-beta-D-fructosyltransferase, EC 2.4.1.99
   2 Sucrose <=> D-Glucose + 1F-beta-D-Fructosylsucrose  (cytosol)
   Genes: 1590_._271_._peg_._2520 or 1590_._271_._peg_._573
Subsystem: fructan biosynthesis

1. glycerol transport in/out via diffusion reversible
   Glycerol [cytosol] <=> Glycerol [extracellular]
   Genes: 1590_._271_._peg_._1160 or 1590_._271_._peg_._171 or 1590_._271_._peg_._224 or 1590_._271_._peg_._3073 or 1590_._271_._peg_._413
Subsystem: glycerol degradation I

1. ATP:3'-dephospho-CoA 5-triphosphoribosyltransferase, EC 2.4.2.52, 2.7.8.25
   ATP + Dephospho-CoA <=> Adenine + 2'-(5''-triphosphoribosyl)-3'-dephospho-CoA  (cytosol)
   Genes: 1590_._271_._peg_._2209
Subsystem: citrate lyase activation

1. rxn03762, EC 2.5.1.66
   L-Arginine + Glyceraldehyde3-phosphate <=> Phosphate + H+ + L-N2-(2-Carboxyethyl)arginine  (cytosol)
   Genes: 1590_._271_._peg_._2197 or 1590_._271_._peg_._521
Subsystem: Clavulanic acid biosynthesis

1. acetyl-CoA:acetoacetyl-CoA C-acetyltransferase (thioester-hydrolysing, carboxymethyl-forming), EC 2.3.3.10, 4.1.3.5
   H2O + Acetyl-CoA + Acetoacetyl-CoA => CoA + H+ + HMG-CoA  (cytosol)
   Genes: 1590_._271_._peg_._1948
Subsystem: Synthesis and degradation of ketone bodies

1. Glutathione: 15-HPETE oxidoreductase, EC 1.11.1.9
   2 GSH + 15(S)-HPETE <=> H2O + Oxidized glutathione + 15(S)-HETE  (cytosol)
   Genes: 1590_._271_._peg_._268
2. Glutathione: 5-HPETE oxidoreductase, EC 1.11.1.9
   2 GSH + 5(S)-HPETE <=> H2O + Oxidized glutathione + 5-HETE  (cytosol)
   Genes: 1590_._271_._peg_._268
Subsystem: Arachidonic acid metabolism

1. rxn07261, EC 2.7.8.1
   CMP + 2 H+ + Plasmenylethanolamine <=> CDPethanolamine + 1-Alkenyl-2-acylglycerol  (cytosol)
   Genes: 1590_._271_._peg_._2055
2. CDPethanolamine:1-alkyl-2-acylglycerol ethanolaminephosphotransferase, EC 2.7.8.1
   CDPethanolamine + 1-Alkyl-2-acylglycerol <=> CMP + 2 H+ + 1-Alkyl-2-acylglycerophosphoethanolamine  (cytosol)
   Genes: 1590_._271_._peg_._2055
Subsystem: Ether lipid metabolism

1. ATP:lipoate adenylyltransferase, EC 2.7.7.63
   ATP + Lipoate <=> PPi + Lipoyl-AMP  (cytosol)
   Genes: 1590_._271_._peg_._2417 or 1590_._271_._peg_._2483
Subsystem: Lipoic acid metabolism

1. UDP galactose:undecaprenyl-phosphate galactose phosphotransferase, EC 2.7.8.6
   UDP-galactose + Undecaprenylphosphate <=> UMP + alpha-D-Galactosyl-diphosphoundecaprenol  (cytosol)
   Genes: 1590_._271_._peg_._1183 or 1590_._271_._peg_._1212 or 1590_._271_._peg_._1983
Subsystem: succinoglycan biosynthesis

1. rxn03921, EC 1.2.1.-
   H2O + NAD + 1-Hydroxy-2-naphthaldehyde <=> NADH + 2 H+ + 1-Hydroxy-2-naphthoate  (cytosol)
   Genes: 1590_._271_._peg_._2367
2. 2-formylbenzoate:NAD+ oxidoreductase, EC 1.2.1.78
   H2O + NAD + o-Formylbenzoic acid <=> NADH + 2 H+ + Phthalate  (cytosol)
   Genes: 1590_._271_._peg_._2367
Subsystem: Polycyclic aromatic hydrocarbon degradation

1. trans-3-Chloro-2-propene-1-ol:NAD+ oxidoreductase, EC 1.1.1.1
   NAD + trans-3-Chloro-2-propene-1-ol <=> NADH + H+ + 3-Chloroallyl aldehyde  (cytosol)
   Genes: 1590_._271_._peg_._1601 or 1590_._271_._peg_._2605 or 1590_._271_._peg_._2762 or 1590_._271_._peg_._375 or 1590_._271_._peg_._46
2. cis-3-Chloro-2-propene-1-ol:NAD+ oxidoreductase, EC 1.1.1.1
   NAD + cis-3-Chloro-2-propene-1-ol <=> NADH + H+ + cis-3-Chloroallyl aldehyde  (cytosol)
   Genes: 1590_._271_._peg_._1601 or 1590_._271_._peg_._2605 or 1590_._271_._peg_._2762 or 1590_._271_._peg_._375 or 1590_._271_._peg_._46
Subsystem: Chloroalkane and chloroalkene degradation

1. S-Adenosyl-L-methionine:5,7,4'-trihydroxyflavone 4'-O-methyltransferase, EC 2.1.1.75
   S-Adenosyl-L-methionine + Apigenin <=> S-Adenosyl-homocysteine + H+ + Acacetin  (cytosol)
   Genes: 1590_._271_._peg_._1634 or 1590_._271_._peg_._2857
Subsystem: Flavone and flavonol biosynthesis

1. (R)-Acetoin racemase, EC 5.1.2.4
   ACTN <=> (S)-Acetoin  (cytosol)
   Genes: 1590_._271_._peg_._1566
Subsystem: Butanoate metabolism

1. Farnesyl diphosphate:Isopentenyl diphosphate farnesyl cistransferase, EC 2.5.1.-
   Isopentenyldiphosphate + Farnesyldiphosphate => PPi + H+ + trans,trans,cis-Geranylgeranyl diphosphate  (cytosol)
   Genes: 1590_._271_._peg_._1932
Subsystem: rubber biosynthesis

1. nitrite:NADP+ oxidoreductase, EC 1.7.1.2, 1.7.1.3
   H2O + NADP + Nitrite <=> NADPH + H+ + Nitrate  (cytosol)
   Genes: 1590_._271_._peg_._2942
Subsystem: Nitrogen metabolism

1. dimethylallyl-diphosphate:leachianone-G 2''-dimethylallyltransferase, EC 2.5.1.71
   DMAPP + Leachianone G <=> PPi + H+ + Sophoraflavanone G  (cytosol)
   Genes: 1590_._271_._peg_._1527
Subsystem: sophoraflavanone G biosynthesis

1. galactitol-1-phosphate:NAD+ oxidoreductase, EC 1.1.1.251
   NAD + Galactitol 1-phosphate <=> NADH + L-Tagatose 6-phosphate  (cytosol)
   Genes: 1590_._271_._peg_._3160
Subsystem: galactitol degradation

1. Phosphoenolpyruvate:glycerone phosphotransferase, EC 2.7.1.121
   Phosphoenolpyruvate + Glycerone <=> Pyruvate + Glycerone-phosphate  (cytosol)
   Genes: 1590_._271_._peg_._223 or 1590_._271_._peg_._223 or 1590_._271_._peg_._222 or (1590_._271_._peg_._220 or 1590_._271_._peg_._221)
Subsystem: glycerol degradation V

1. primary_alcohol:NAD+ oxidoreductase, EC 1.1.1.1, 1.1.1.71
   NAD + 1-Alcohol <=> NADH + H+ + RCHO  (cytosol)
   Genes: 1590_._271_._peg_._1601 or 1590_._271_._peg_._2605 or 1590_._271_._peg_._2762 or 1590_._271_._peg_._375 or 1590_._271_._peg_._46
2. Acetyl-CoA:acetyl-CoA C-acetyltransferase, EC 2.3.1.9
   2 Acetyl-CoA => CoA + Acetoacetyl-CoA  (cytosol)
Subsystem: Fatty Acid Degradation

1. rxn11040, EC 1.1.1.343, 1.1.1.44
   NAD + 6-Phospho-D-gluconate <=> NADH + CO2 + D-Ribulose5-phosphate  (cytosol)
   Genes: 1590_._271_._peg_._1229 or 1590_._271_._peg_._1494
Subsystem: heterolactic fermentation

1. F(1)-ATPase, EC 3.6.3.14, 7.1.2.2
   ADP [cytosol] + Phosphate [cytosol] + 4 H+ [extracellular] <=> H2O [cytosol] + ATP [cytosol] + 3 H+ [cytosol]
   Genes: 1590_._271_._peg_._2198 and 1590_._271_._peg_._2199 and 1590_._271_._peg_._2200 and 1590_._271_._peg_._2201
Subsystem: ATP biosynthesis

1. alanine racemase, EC 5.1.1.1
   L-Alanine <=> D-Alanine  (cytosol)
   Genes: 1590_._271_._peg_._533 or 1590_._271_._peg_._1479
2. D-AlanineD-Alanine ligase (ADP-forming), EC 6.3.2.4
   ATP + 2 D-Alanine => ADP + Phosphate + H+ + Ala-Ala  (cytosol)
Subsystem: D-Alanine metabolism

1. (S)-malate hydro-lyase (fumarate-forming), EC 4.2.1.2
   L-Malate <=> H2O + Fumarate  (cytosol)
   Genes: 1590_._271_._peg_._1105
Subsystem: Citrate cycle (TCA cycle)

1. CTP:3-deoxy-D-manno-octulosonate cytidylyltransferase, EC 2.7.7.38
   CTP + KDO => PPi + H+ + CMP-KDO  (cytosol)
   Genes: 1590_._271_._peg_._1931
Subsystem: Lipopolysaccharide biosynthesis

1. D-lactate dehydrogenase, EC 1.1.-.-, 1.1.2.4, 1.1.5.-
   D-Lactate + Ubiquinone-8 => Pyruvate + Ubiquinol-8  (cytosol)
   Genes: 1590_._271_._peg_._1940 or 1590_._271_._peg_._879
Subsystem: superpathway of methylglyoxal degradation

1. dihydronicotinamide adenine dinucleotide-coenzyme Q reductase, EC 1.6.5.2, 1.6.5.3, 1.6.5.9
   NADH + H+ + Ubiquinone-8 => NAD + Ubiquinol-8  (cytosol)
   Genes: 1590_._271_._peg_._358
Subsystem: aerobic respiration I (cytochrome c)

1. 2'-hydroxybiphenyl-2-sulfinate sulfohydrolase, EC 3.13.1.3
   H2O + 2'-Hydroxybiphenyl-2-sulfinate <=> Sulfite + 2-Biphenylol  (cytosol)
   Genes: 1590_._271_._peg_._13 or 1590_._271_._peg_._227 or 1590_._271_._peg_._241 or 1590_._271_._peg_._244
Subsystem: dibenzothiophene desulfurization

1. 3-Ketolactose galactohydrolase, EC 3.2.1.23
   H2O + 3-Ketolactose <=> beta-D-Glucose + 3-Keto-beta-D-galactose  (cytosol)
   Genes: 1590_._271_._peg_._3099
Subsystem: lactose degradation II

1. violaxanthin-neoxanthin isomerase (epoxide-opening), EC 5.3.99.9
   Violaxanthin <=> Neoxanthin  (cytosol)
   Genes: 1590_._271_._peg_._2853 or 1590_._271_._peg_._686
2. violaxanthin-neoxanthin isomerase (epoxide-opening), EC 5.3.99.9
   9'-cis-Neoxanthin <=> 9-cis-Violaxanthin  (cytosol)
   Genes: 1590_._271_._peg_._2853 or 1590_._271_._peg_._686
Subsystem: Carotenoid biosynthesis

1. (Z)-phenylacetaldehyde-oxime hydro-lyase, EC 4.99.1.7
   (Z)-Phenylacetaldehyde oxime <=> H2O + Benzyl cyanide  (cytosol)
   Genes: 1590_._271_._peg_._533
Subsystem: Cyanoamino acid metabolism

1. geranylgeranyl-diphosphate:isopentenyl-diphosphate transtransferase, EC 2.5.1.81
   Isopentenyldiphosphate + Geranylgeranyl diphosphate => PPi + H+ + pendp  (cytosol)
   Genes: (1590_._271_._peg_._1059 or 1590_._271_._peg_._1122) or 1590_._271_._peg_._1060
Subsystem: ophiobolin F biosynthesis

1. Trichloroethanol:NAD+ oxidoreductase, EC 1.1.1.1
   NADH + H+ + Chloral hydrate <=> H2O + NAD + Trichloroethanol  (cytosol)
   Genes: 1590_._271_._peg_._1601 or 1590_._271_._peg_._2605 or 1590_._271_._peg_._2762 or 1590_._271_._peg_._375 or 1590_._271_._peg_._46
Subsystem: Metabolism of xenobiotics by cytochrome P450

1. CMP-N-acetylneuraminate:alpha-N-acetylneuraminyl-2,3-beta-D-galactoside alpha-2,8-N-acetylneuraminyltransferase, EC 2.4.99.8
   CMP-N-acetylneuraminate + GM3 <=> CMP + H+ + GD3  (cytosol)
   Genes: 1590_._271_._peg_._1548
2. D-Galactosyl-N-acetyl-D-galactosaminyl-(N-acetylneuraminyl)-D- galactosyl-D-glucosylceramide galactohydrolase, EC 3.2.1.23
   H2O + GM1 <=> Galactose + GM2  (cytosol)
   Genes: 1590_._271_._peg_._3099
Subsystem: Glycosphingolipid biosynthesis - ganglio series

1. 4-Carboxymuconolactone carboxy-lyase, EC 4.1.1.44
   H+ + 4-Carboxymuconolactone => CO2 + 3-oxoadipate-enol-lactone  (cytosol)
   Genes: 1590_._271_._peg_._2586 or 1590_._271_._peg_._2833
2. 4-hydroxybenzoate,NADPH:oxygen oxidoreductase (1-hydroxylating, decarboxylating), EC 1.14.13.64
   H2O + NADP + CO2 + Quinol => NADPH + O2 + 2 H+ + 4-Hydroxybenzoate  (cytosol)
Subsystem: Benzoate degradation

1. S-methylmethionine homocysteine transmethylase, EC 2.1.1.10
   Homocysteine + S-Methyl-L-methionine <=> 2 L-Methionine + H+  (cytosol)
   Genes: 1590_._271_._peg_._1271
Subsystem: L-methionine salvage from L-homocysteine

1. 2-Isopentenyl-diphosphate:ATP delta2-isopentenyltransferase, EC 2.5.1.-, 2.5.1.112
   ATP + DMAPP <=> PPi + H+ + Isopentenyl-ATP  (cytosol)
   Genes: 1590_._271_._peg_._2970
2. 2-Isopentenyl-diphosphate:ADP delta2-isopentenyltransferase, EC 2.5.1.-, 2.5.1.112
   ADP + DMAPP <=> PPi + H+ + Isopentenyl-ADP  (cytosol)
   Genes: 1590_._271_._peg_._2970
Subsystem: Zeatin biosynthesis

1. rxn02604, EC 3.2.1.119
   Mandelonitrile + Vicianose <=> H2O + (R)-Vicianin  (cytosol)
   Genes: 1590_._271_._peg_._10 or 1590_._271_._peg_._6
Subsystem: vicianin bioactivation

1. rxn04658, EC 1.2.1.-
   NADPH + H+ + N2-Acetyl-L-aminoadipyl-delta-phosphate => NADP + Phosphate + N2-Acetyl-L-aminoadipate semialdehyde  (cytosol)
   Genes: 1590_._271_._peg_._2367
Subsystem: L-lysine biosynthesis V

1. (2E,6E)-farnesyl-diphosphate lyase [(3E,6E)-alpha-farnesene-forming], EC 4.2.3.46
   Farnesyldiphosphate <=> PPi + H+ + alpha-Farnesene  (cytosol)
   Genes: 1590_._271_._peg_._1918
Subsystem: Sesquiterpenoid and triterpenoid biosynthesis

1. 5-fluorouridine monophosphate:diphosphate phospho-alpha-D-ribosyl-transferase, EC 2.4.2.10
   PRPP + 5-FU <=> PPi + 5-Fluorouridine monophosphate  (cytosol)
   Genes: 1590_._271_._peg_._2474
2. 5'-deoxy-5-fluorocytidine aminohydrolase, EC 3.5.4.5
   H2O + H+ + 5'-Deoxy-5-fluorocytidine <=> NH3 + Doxifluridine  (cytosol)
   Genes: 1590_._271_._peg_._1545
Subsystem: Drug metabolism - other enzymes

1. AMID5, EC 3.5.1.4
   H2O + Acrylamide => NH3 + Acrylate  (cytosol)
   Genes: 1590_._271_._peg_._465
Subsystem: Styrene degradation

1. methyloxaloacetate carboxy-lyase (2-oxobutanoate-forming), EC 4.1.1.3
   CO2 + 2-Oxobutyrate <=> H+ + Methyloxaloacetate  (cytosol)
   Genes: 1590_._271_._peg_._1667
Subsystem: C5-Branched dibasic acid metabolism

1. 4-Hydroxyphenylpyruvate:oxygen oxidoreductase (decarboxylating), EC 1.2.3.13
   O2 + 2 p-hydroxyphenylpyruvate <=> 2 CO2 + 2 4-Hydroxyphenylacetate  (cytosol)
   Genes: 1590_._271_._peg_._2406 or 1590_._271_._peg_._3198 or 1590_._271_._peg_._3200 or 1590_._271_._peg_._859 or 1590_._271_._peg_._861
2. 3,4-Dihydroxyphenylethyleneglycol:NAD+ oxidoreductase, EC 1.1.1.1
   NAD + 3,4-Dihydroxyphenylethyleneglycol <=> NADH + H+ + 3,4-Dihydroxymandelaldehyde  (cytosol)
   Genes: 1590_._271_._peg_._1601 or 1590_._271_._peg_._2605 or 1590_._271_._peg_._2762 or 1590_._271_._peg_._375 or 1590_._271_._peg_._46
Subsystem: Tyrosine metabolism

1. ATP:Sedoheptulose 7-phosphate 1-phosphotransferase, EC 2.7.1.11
   ATP + Sedoheptulose7-phosphate <=> ADP + H+ + Sedoheptulose 1,7-bisphosphate  (cytosol)
   Genes: 1590_._271_._peg_._1806 or (1590_._271_._peg_._1019 or 1590_._271_._peg_._1294)
Subsystem: sedoheptulose bisphosphate bypass

1. D-glucose-6-phosphate:NADP+ 1-oxidoreductase, EC 1.1.1.363, 1.1.1.49
   NADP + D-glucose-6-phosphate <=> NADPH + H+ + 6-phospho-D-glucono-1-5-lactone  (cytosol)
   Genes: 1590_._271_._peg_._2442
Subsystem: pentose phosphate pathway (oxidative branch) I

1. D-Arabinonate hydro-lyase, EC 4.2.1.5
   D-Arabinonate <=> H2O + 2-Dehydro-3-deoxy-D-xylonate  (cytosol)
   Genes: 1590_._271_._peg_._199
Subsystem: superpathway of pentose and pentitol degradation

1. Squalene synthase, EC 2.5.1.21
   NADP + 2 PPi + H+ + Supraene => NADPH + 2 Farnesyldiphosphate  (cytosol)
Subsystem: superpathway of ergosterol biosynthesis I

1. UDP-N-acetyl-D-glucosamine:undecaprenyl-phosphate N-acetyl-D-glucosamine phosphotransferase, EC 2.7.8.33
   UDP-N-acetylglucosamine + Undecaprenylphosphate => UMP + Undecaprenyl diphospho N-acetyl-glucosamine  (cytosol)
Subsystem: enterobacterial common antigen biosynthesis

1. (S)-3-methyl-2-oxopentanoate:NAD+ 2-oxidoreductase (CoA-methylbutanoylating), EC 1.2.1.-, 1.2.1.25
   NAD + CoA + 3MOP => NADH + CO2 + 2-Methylbutyryl-CoA  (cytosol)
Subsystem: L-isoleucine degradation I

1. 4-methyl-2-oxopentanoate:NAD+ oxidoreductase (CoA-mehtylpropanoylating), EC 1.2.1.25
   NAD + CoA + 4MOP => NADH + CO2 + Isovaleryl-CoA  (cytosol)
Subsystem: L-leucine degradation I